One subsystem of NM10 (wtscott31/megasphaera-mjr8396c-gem), a genome-scale metabolic model of an organism or community that the file does not name: 3 reactions and 2 genes.

- ATP + Formate + Tetrahydrofolate → ADP + Phosphate + 10-Formyltetrahydrofolate in the cytosol. Formate:tetrahydrofolate ligase (ADP-forming) (EC 6.3.4.3), encoded by APHY01000043_1_2.
- H2O + 5-10-Methenyltetrahydrofolate ⇌ H+ + 10-Formyltetrahydrofolate in the cytosol. 5,10-Methenyltetrahydrofolate 5-hydrolase(decyclizing) (EC 3.5.4.9), encoded by APHY01000020_1_5.
- NADP + 5-10-Methylenetetrahydrofolate ⇌ NADPH + 5-10-Methenyltetrahydrofolate in the cytosol. 5,10-methylenetetrahydrofolate:NADP+ oxidoreductase (EC 1.5.1.5), encoded by APHY01000020_1_5.

Genes: APHY01000043_1_2, APHY01000020_1_5

Subsystem: reductive acetyl coenzyme A pathway I (homoacetogenic bacteria)